SRR9222392.asm1 (Gibbons-Lab/2021_microbiome_course_data): Starch and sucrose metabolism
Organism: an organism or community that the file does not name
13 reactions and 15 genes.
The model file names no subsystems; reactions are grouped by the subsystem or pathway that their identifiers have in BiGG, VMH, KEGG or MetaCyc, so a group may be only a fragment of its pathway.

1. 6PHBG_2
   Cellobiose 6 phosphate C12H21O14P + H2O → D-Glucose 6-phosphate + D-Glucose + 2 H+  (cytosol)
   Genes: k79_699_50 or k79_862_48 or k79_868_49

2. Maltose 6  phosphate glucosidase (MAL6PG), EC 3.2.1.122
   H2O + Maltose 6'-phosphate ⇌ D-Glucose 6-phosphate + D-Glucose  (cytosol)
   Genes: k79_699_50 or k79_862_48

3. Beta-glucosidase (BGLA), EC 3.2.1.21, 3.2.1.74
   Cellobiose + H2O ⇌ 2 D-Glucose  (cytosol)
   Genes: k79_611_84 or k79_868_49

4. Beta-glucoside kinase (BGLK)
   ATP + Cellobiose + H2O → ADP + D-Glucose 6-phosphate + D-Glucose + H+  (cytosol)
   Genes: k79_868_108

5. FFSD_2
   H2O + Sucrose 6-phosphate → Beta-D-fructose + D-Glucose 6-phosphate  (cytosol)
   Genes: k79_611_44

6. Glycogen synthase  ADPGlc   4 units (GLCS3_1)
   4 ADPglucose → 4 ADP + Glycogen 4 units linear glucan + 4 H+  (cytosol)
   Genes: k79_206_14

7. 1 4 alpha glucan branching enzyme  glyg4n   bglyg4n (GLBRAN3)
   Glycogen 4 units linear glucan → Branching glycogen 4 units  (cytosol)
   Genes: k79_339_20

8. Glycogen debranching enzyme  bglyg4n   glyg4n (GLDBRAN3)
   Branching glycogen 4 units → Glycogen 4 units linear glucan  (cytosol)
   Genes: k79_845_105

9. Isoamylase (ISOAML)
   Branching glycogen 4 units + H2O → Maltotetraose  (cytosol)
   Genes: k79_845_105

10. RXN-12960 (MAK)
   ATP + Maltose ⇌ ADP + H+ + Alpha-maltose 1-phosphate  (cytosol)
   Genes: k79_297_1

11. Maltosyltransferase  4 units specific (MALTT)
   2 Alpha-maltose 1-phosphate → Glycogen 4 units linear glucan + 2 Phosphate  (cytosol)
   Genes: k79_100_23

12. Alpha glucosidase (MALT), EC 3.2.1.20
   H2O + Maltose → 2 D-Glucose  (cytosol)
   Genes: k79_298_50 or k79_467_9 or k79_868_57

13. MNXR86162 (PEPA)
   Maltose + Phosphate → H2O + Maltose 6'-phosphate  (cytosol)
   Genes: k79_793_11

Genes: k79_699_50, k79_862_48, k79_868_49, k79_611_84, k79_868_108, k79_611_44, k79_339_20, k79_206_14, k79_845_105, k79_297_1, k79_298_50, k79_467_9, k79_868_57, k79_100_23, k79_793_11